Valine, leucine, and isoleucine metabolism in Bacillus cereus AH187
Subsystem of Bacillus cereus AH187 (F4810/72) (Tharos-ux/miscoto_tp), a genome-scale metabolic model of Bacillus cereus AH187. It holds 43 reactions and 37 genes.

reaction | equation | compartment | EC | gene rule | PMID
MR6: MaReaction6 | LINALOL ⇌ NEROL | cytosol | 1.1.1.86 | 6666666.58844.peg.1201 | -
MR7: MaReaction7 | NEROL ⇌ NERYL_ACETATE | cytosol | 1.1.1.86 | 6666666.58844.peg.1201 | -
2MEBCOADH: (S)-2-methylbutanoyl-CoA:enzyme N6-(dihydrolipoyl)lysine S-(2-methylbutanoyl)transferase | 2-methylbutanoyl-CoA(4-) + dihydrolipoamide ⇌ CoA + S-(2-Methylbutanoyl)-dihydrolipoamide | cytosol | 2.3.1.168 | 6666666.58844.peg.4450 | -
3MEBCOADH: 3-methylbutanoyl-CoA:enzyme N6-(dihydrolipoyl)lysine | dihydrolipoamide + Isovaleryl-CoA ⇌ CoA + S-(2-Methylbutanoyl)-dihydrolipoamide | cytosol | 2.3.1.168 | 6666666.58844.peg.4450 | -
LPAMMBT2 | lipoamide + 2-Methyl-1-hydroxybutyl-TPP ⇌ S-(2-Methylbutanoyl)-dihydrolipoamide + Thiamine diphosphate | cytosol | 1.2.4.4 | 6666666.58844.peg.4452 and 6666666.58844.peg.4451 | -
3MOBDC2: Branched-chain alpha-keto acid dehydrogenase, E1 component, beta subunit (EC 1.2.4.4) | H+ + Thiamine diphosphate + 3-methyl-2-oxobutanoate → CO2 + 2-Methyl-1-hydroxypropyl-TPP | cytosol | 1.2.4.4 | 6666666.58844.peg.4452 and 6666666.58844.peg.4451 | -
LPAMMPT | lipoamide + 2-Methyl-1-hydroxypropyl-TPP ⇌ Thiamine diphosphate + S-(2-Methylpropanoyl)-dihydrolipoamide | cytosol | 1.2.4.4 | 6666666.58844.peg.4452 and 6666666.58844.peg.4451 | -
DHLCOALT: 2-methylpropanoyl-coa[c]:enzyme N6-(dihydrolipoyl)lysine | dihydrolipoamide + isobutyryl-CoA(4-) ⇌ CoA + S-(2-Methylpropanoyl)-dihydrolipoamide | cytosol | 2.3.1.168 | 6666666.58844.peg.4450 | -
3MOPDC2: 3 methyl 2 oxopentanoate decarboxylase | H+ + Thiamine diphosphate + 3-methyl-2-oxopentanoate → CO2 + 2-Methyl-1-hydroxybutyl-TPP | cytosol | 1.2.4.4 | 6666666.58844.peg.4452 and 6666666.58844.peg.4451 | -
4MOPDC2: 4-methyl-2-oxopentanoate decarboxylase | H+ + Thiamine diphosphate + 4-methyl-2-oxopentanoate → CO2 + 3-Methyl-1-hydroxybutyl-TPP | cytosol | 1.2.4.4 | 6666666.58844.peg.4452 and 6666666.58844.peg.4451 | -
LPAMMBT | lipoamide + 3-Methyl-1-hydroxybutyl-TPP ⇌ Thiamine diphosphate + S-(3-Methylbutanoyl)-dihydrolipoamide | cytosol | 1.2.4.4 | 6666666.58844.peg.4452 and 6666666.58844.peg.4451 | -
ACHBPL: (S)-2-Aceto-2-hydroxybutanoate pyruvate-lyase (carboxylating) | Hydroxy ethyl Thiamin diphosphate + 2-Oxobutanoate ⇌ (S)-2-Aceto-2-hydroxybutanoate + Thiamine diphosphate | cytosol | 2.2.1.6 | (6666666.58844.peg.1752 and 6666666.58844.peg.1753) or (6666666.58844.peg.2145 and 6666666.58844.peg.2146) | -
2AHBUTI: (S)-2-Aceto-2-hydroxybutanoate isomerase | (S)-2-Aceto-2-hydroxybutanoate ⇌ (R)-3-Hydroxy-3-methyl-2-oxopentanoate | cytosol | 1.1.1.86, 5.4.99.3 | 6666666.58844.peg.2147 or 6666666.58844.peg.1754 | -
23DHMPO: (R)-2,3-Dihydroxy-3-methylpentanoate:NADP+ oxidoreductase | (R)-2,3-Dihydroxy-3-methylpentanoate + NADP+ ⇌ H+ + (R)-3-Hydroxy-3-methyl-2-oxopentanoate + NADPH | cytosol | 1.1.1.86 | 6666666.58844.peg.2147 or 6666666.58844.peg.1754 | -
KARA2: ketol-acid reductoisomerase (2-Acetolactate) | H+ + NADPH + (S)-2-Aceto-2-hydroxybutanoate ⇌ (R)-2,3-Dihydroxy-3-methylpentanoate + NADP+ | cytosol | 1.1.1.86 | 6666666.58844.peg.1754 or 6666666.58844.peg.2147 | -
DHAD2: Dihydroxy-acid dehydratase (2,3-dihydroxy-3-methylpentanoate) | (R)-2,3-Dihydroxy-3-methylpentanoate → H2O + 3-methyl-2-oxopentanoate | cytosol | 4.2.1.9 | 6666666.58844.peg.2148 | -
ILETA: isoleucine transaminase | 2-Oxoglutarate + L-isoleucine ⇌ 3-methyl-2-oxopentanoate + L-glutamate(1-) | cytosol | 2.6.1.42 | 6666666.58844.peg.1751 or 6666666.58844.peg.2144 | -
L_ILE3MR: ile-L[c]:nad[c]+ oxidoreductase(deaminating) | H2O + NAD+ + L-isoleucine ⇌ NADH + H+ + Ammonium + 3-methyl-2-oxopentanoate | cytosol | 1.4.1.9 | 6666666.58844.peg.4455 | -
LEUTA: leucine transaminase | 2-Oxoglutarate + L-leucine ⇌ 4-methyl-2-oxopentanoate + L-glutamate(1-) | cytosol | 2.6.1.6 | 6666666.58844.peg.1751 or 6666666.58844.peg.2144 | -
LLEUDr: L-leucine:NAD+ oxidoreductase(deaminating) | H2O + NAD+ + L-leucine ⇌ NADH + H+ + Ammonium + 4-methyl-2-oxopentanoate | cytosol | 1.4.1.9 | 6666666.58844.peg.4455 | -
VALTA: valine transaminase | 2-Oxoglutarate + L-valine ⇌ 3-methyl-2-oxobutanoate + L-glutamate(1-) | cytosol | 2.6.1.42 | 6666666.58844.peg.1751 or 6666666.58844.peg.2144 | -
3MOBS: 3-methyl-2-oxobutanoate synthase | H+ + CoA + 3-Carboxy-3-hydroxy-4-methylpentanoate ⇌ H2O + 3-methyl-2-oxobutanoate + Acetyl-CoA | cytosol | 2.3.3.13, 4.1.3.12 | 6666666.58844.peg.1755 | -
L_VALMOD: Valine dehydrogenase (NAD+) | H2O + NAD+ + L-valine ⇌ NADH + H+ + Ammonium + 3-methyl-2-oxobutanoate | cytosol | 1.4.1.23 | 6666666.58844.peg.4455 | -
ACLS_a: pyruvatethiamin diphosphate acetaldehydetransferase | H+ + Thiamine diphosphate + pyruvate → CO2 + Hydroxy ethyl Thiamin diphosphate | cytosol | 2.2.1.6 | (6666666.58844.peg.1752 and 6666666.58844.peg.1753) or (6666666.58844.peg.2145 and 6666666.58844.peg.2146) | -
ACLS_b: 2-Acetolactate pyruvate-lyase (carboxylating) | Thiamine diphosphate + (S)-2-Acetolactate ⇌ pyruvate + Hydroxy ethyl Thiamin diphosphate | cytosol | 2.2.1.6 | (6666666.58844.peg.1752 and 6666666.58844.peg.1753) or (6666666.58844.peg.2145 and 6666666.58844.peg.2146) | -
LPAMS: Lipoamide synthase | Thiamine diphosphate + S-Acetyldihydrolipoamide → lipoamide + Hydroxy ethyl Thiamin diphosphate | cytosol | 1.2.4.1 | 6666666.58844.peg.4256 and 6666666.58844.peg.4257 | -
3HBCOAHL: 3-hydroxyisobutyryl-CoA hydrolase | H2O + (S)-3-Hydroxyisobutyryl-CoA → H+ + CoA + 3-hydroxy-2-methylpropanoate | cytosol | 3.1.2.4 | 6666666.58844.peg.2639 | -
HIBD: 3 hydroxyisobutyrate dehydrogenase | NAD+ + 3-hydroxy-2-methylpropanoate → NADH + H+ + 2-methyl-3-oxopropanoate | cytosol | 1.1.1.31 | 6666666.58844.peg.2636 or 6666666.58844.peg.5283 | -
MMSAD1: methylmalonate-semialdehyde dehydrogenase | NAD+ + CoA + 2-methyl-3-oxopropanoate → NADH + CO2 + Propanoyl-CoA | cytosol | 1.2.1.27 | 6666666.58844.peg.2637 | -
ACOAD20: (S)-2-methylbutanoyl-CoA:oxygen 2,3-oxidoreductase | O2 + 2 2-methylbutanoyl-CoA(4-) → 2 H2O + 2 2-methylcrotonoyl-CoA(4-) | cytosol | 1.3.8.1 | 6666666.58844.peg.5644 or 6666666.58844.peg.2635 or 6666666.58844.peg.3307 or 6666666.58844.peg.5280 or 6666666.58844.peg.5645 | -
ACOAD8: 3-Methylbutanoyl-CoA:(acceptor) 2,3-oxidoreductase | Isovaleryl-CoA + FAD ⇌ FADH2 + 3-methylbut-2-enoyl-CoA(4-) | cytosol | 1.3.8.4 | 6666666.58844.peg.2784 | -
MCCCr: Methylcrotonyl-CoA carboxylase | ATP + Bicarbonate + 3-methylbut-2-enoyl-CoA(4-) ⇌ H+ + phosphate + ADP + trans-3-methylglutaconyl-CoA(5-) | cytosol | 6.4.1.4 | 6666666.58844.peg.2789 and 6666666.58844.peg.2785 | -
MGCOAH: (S)-3-Hydroxy-3-methylglutaryl-CoA hydro-lyase | Hydroxymethylglutaryl-CoA ⇌ H2O + trans-3-methylglutaconyl-CoA(5-) | cytosol | 4.2.1.18 | 6666666.58844.peg.2788 | -
ACOADH2: acyl-CoA dehydrogenase (Isobutiryl-CoA) | O2 + 2 isobutyryl-CoA(4-) → 2 H2O + 2 2-Methylprop-2-enoyl-CoA | cytosol | 1.3.8.1 | 6666666.58844.peg.5644 or 6666666.58844.peg.2635 or 6666666.58844.peg.3307 or 6666666.58844.peg.5280 or 6666666.58844.peg.5645 | -
DHAD1: dihydroxy-acid dehydratase (2,3-dihydroxy-3-methylbutanoate) | (R)-2,3-Dihydroxy-3-methylbutanoate → H2O + 3-methyl-2-oxobutanoate | cytosol | 4.2.1.9 | 6666666.58844.peg.2148 | -
IPMDr: 3-isopropylmalate dehydrogenase (EC 1.1.1.85) | NAD+ + 3-Carboxy-2-hydroxy-4-methylpentanoate ⇌ NADH + H+ + 3-Carboxy-4-methyl-2-oxopentanoate | cytosol | 1.1.1.85 | 6666666.58844.peg.1756 | -
IPPMIa: 3-isopropylmalate dehydratase | 3-Carboxy-2-hydroxy-4-methylpentanoate ⇌ H2O + 2-Isopropylmaleate | cytosol | 4.2.1.33 | 6666666.58844.peg.1757 and 6666666.58844.peg.1758 | -
IPPMIb: 2-isopropylmalate hydratase | H2O + 2-Isopropylmaleate ⇌ 3-Carboxy-3-hydroxy-4-methylpentanoate | cytosol | 4.2.1.33 | 6666666.58844.peg.1757 and 6666666.58844.peg.1758 | -
KARA1: ketol-acid reductoisomerase (2,3-dihydroxy-3-methylbutanoate) | NADP+ + (R)-2,3-Dihydroxy-3-methylbutanoate ⇌ H+ + NADPH + (S)-2-Acetolactate | cytosol | 1.1.1.86 | 6666666.58844.peg.1754 or 6666666.58844.peg.2147 | -
ALACI: (S)-2-Acetolactate isomerase | (S)-2-Acetolactate ⇌ 2-Oxo-3-hydroxyisovalerate | cytosol | 5.4.99.3, 1.1.1.86 | 6666666.58844.peg.2147 or 6666666.58844.peg.1754 | -
KARA3: ketol-acid reductoisomerase (2,3-dihydroxy-3-methylbutanoate) | NADP+ + (R)-2,3-Dihydroxy-3-methylbutanoate ⇌ H+ + NADPH + 2-Oxo-3-hydroxyisovalerate | cytosol | 1.1.1.86 | 6666666.58844.peg.1754 or 6666666.58844.peg.2147 | -
MACCOAT: 2-Methylacetyl-CoA thiolase | CoA + 2-methylacetoacetyl-CoA(4-) → Acetyl-CoA + Propanoyl-CoA | cytosol | 2.3.1.16 | 6666666.58844.peg.4314 or 6666666.58844.peg.3826 or 6666666.58844.peg.5282 or 6666666.58844.peg.5647 | -
MMSAD3: methylmalonate-semialdehyde dehydrogenase (malonic semialdehyde) | NAD+ + CoA + 3-oxopropanoate → NADH + CO2 + Acetyl-CoA | cytosol | 1.2.1.27 | 6666666.58844.peg.2637 | -